# De Novo Triacylglycerol Biosynthesis TG(21:0/a-21:0/i-19:0) (SMP0035629, PW036531)

Organism: Homo sapiens
Category: Metabolic

## Description
A triglyceride (TG, triacylglycerol, TAG, or triacylglyceride) is an ester derived from glycerol and three fatty acids. Triglycerides are the main constituents of body fat in humans and other animals, as well as vegetable fat. They are also present in the blood to enable the bidirectional transference of adipose fat and blood glucose from the liver, and are a major component of human skin oils. (Wikipedia) De novo biosynthesis of triglycerides is also known as the phosphatidic acid pathway, and it is mainly associated with the liver and adipose tissue. All membrane-localized enzymes are coloured dark green in the image. First, dihydroxyacetone phosphate (or glycerone phosphate) from glycolysis is used by the cytosolic enzyme glycerol-3-phosphate dehydrogenase [NAD(+)] to synthesize sn-glycerol 3-phosphate. Second, the mitochondrial outer membrane enzyme glycerol-3-phosphate acyltransferase esterifies an acyl-group to the sn-1 position of sn-glycerol 3-phosphate to form 1-acyl-sn-glycerol 3-phosphate (lysophosphatidic acid or LPA). The next three steps are localized to the endoplasmic reticulum membrane. The enzyme 1-acyl-sn-glycerol-3-phosphate acyltransferase converts LPA into phosphatidic acid (1,2-diacyl-sn-glycerol 3-phosphate) by esterifying an acyl-group to the sn-2 position of the glycerol backbone. Next, magnesium-dependent phosphatidate phosphatase catalyzes the conversion of phosphatidic acid into diacylglycerol. Last, the enzyme diacylglycerol O-acyltransferase synthesizes triacylglycerol from diacylglycerol and a fatty acyl-CoA.

## Proteins
Glycerol-3-phosphate acyltransferase 1, mitochondrial (GPAM, Q9HCL2); Glycerol-3-phosphate dehydrogenase [NAD(+)], cytoplasmic (GPD1, P21695); 1-acyl-sn-glycerol-3-phosphate acyltransferase alpha (AGPAT1, Q99943); Diacylglycerol O-acyltransferase 1 (DGAT1, O75907); Phosphatidate phosphatase LPIN1 (LPIN1, Q14693)

## Metabolites
Anteisoheneicosanoyl-CoA; Coenzyme A; DG(21:0/a-21:0/0:0); Dihydroxyacetone phosphate; Glycerol 3-phosphate; Heneicosanoyl-CoA; Hydrogen Ion; Isononadecanoyl-CoA; LPA(21:0/0:0); NAD; NADH; PA(21:0/a-21:0); Phosphate; TG(21:0/a-21:0/i-19:0); Water

## Steps
1. NADH + Dihydroxyacetone phosphate + Hydrogen Ion => NAD + Glycerol 3-phosphate; enzyme: Glycerol-3-phosphate dehydrogenase [NAD(+)], cytoplasmic (GPD1)
2. Heneicosanoyl-CoA + Glycerol 3-phosphate => Coenzyme A + LPA(21:0/0:0); enzyme: Glycerol-3-phosphate acyltransferase 1, mitochondrial (GPAM)
3. Anteisoheneicosanoyl-CoA + LPA(21:0/0:0) => Coenzyme A + PA(21:0/a-21:0); enzyme: 1-acyl-sn-glycerol-3-phosphate acyltransferase alpha (AGPAT1)
4. PA(21:0/a-21:0) + Water => DG(21:0/a-21:0/0:0) + Phosphate; enzyme: Phosphatidate phosphatase LPIN1 (LPIN1)
5. DG(21:0/a-21:0/0:0) + Isononadecanoyl-CoA => Coenzyme A + TG(21:0/a-21:0/i-19:0); enzyme: Diacylglycerol O-acyltransferase 1 (DGAT1)

## Linked pathways
Glycolysis via Dihydroxyacetone phosphate

## References
PMID 18238778, PMID 21873652, PMID 16214399, PMID 8944226, PMID 24549054, PMID 7772607, PMID 14702039, PMID 17974005